Pathway: Non-homologous end-joining - Sinorhizobium meliloti 2011
KEGG pathway smel03450
Organism: Sinorhizobium meliloti 2011 (Prokaryotes > Bacteria > Alphaproteobacteria > Sinorhizobium)
Projected from a reference pathway through KEGG orthologs, so not all of it need apply to this organism.
Class: Genetic Information Processing > Replication and repair

Nonhomologous end joining (NHEJ) eliminates DNA double-strand breaks (DSBs) by direct ligation. NHEJ involves binding of the KU heterodimer to double-stranded DNA ends, recruitment of DNA-PKcs (MRX complex in yeast), processing of ends, and recruitment of the DNA ligase IV (LIG4)-XRCC4 complex, which brings about ligation. A recent study shows that bacteria accomplish NHEJ using just two proteins (Ku and DNA ligase), whereas eukaryotes require many factors. NHEJ repairs DSBs at all stages of the cell cycle, bringing about the ligation of two DNA DSBs without the need for sequence homology, and so is error-prone.

Genes:
- SM2011_b21406: hypothetical protein [K10979]
- SM2011_b21407: hypothetical protein [K10979]
- SM2011_b20686: Putative DNA ligase [K10979]
- SM2011_a0426: hypothetical protein [K10979]
- SM2011_a0424: ATP-dependent DNA ligase [K01971; EC 6.5.1.1]
- SM2011_b20912: Putative ATP-dependent DNA ligase [K01971; EC 6.5.1.1]
- SM2011_c03959: putative ATP-dependent DNA ligase [K01971; EC 6.5.1.1]
- SM2011_b21044: Putative ATP-dependent DNA ligase [K01971; EC 6.5.1.1]
- SM2011_a0414: hypothetical protein [K01971; EC 6.5.1.1]
